GCF_015550705.1 (pascalaldo/bigg_models_data): Carbohydrates and related molecules
Organism: an organism or community that the file does not name
8 reactions and 6 genes.
The model file names no subsystems; reactions are grouped by the subsystem or pathway that their identifiers have in BiGG, VMH, KEGG or MetaCyc, so a group may be only a fragment of its pathway.

- Cellobiose + H2O => 2 D-Glucose in the extracellular space. Beta glucosidase  cellobiose (EC 3.2.1.21, 3.2.1.74), encoded by CLOINNGCF_015550705_17015 or CLOINNGCF_015550705_21770.
- H2O + Alpha Methyl D glucoside => D-Glucose + Methanol in the extracellular space. Beta glucosidase  methyl alpha D glucoside (EC 3.2.1.21), encoded by CLOINNGCF_015550705_21770.
- H2O + Beta Methylglucoside => D-Glucose + Methanol in the extracellular space. Beta glucosidase (EC 3.2.1.21), encoded by CLOINNGCF_015550705_21770.
- 2 Glyoxylate + H+ => 2 Hydroxy 3 oxopropanoate + CO2 in the cytosol. Glyoxalate carboligase (EC 4.1.1.47), no gene assigned.
- (R)-Glycerate + Nicotinamide adenine dinucleotide <=> 2 Hydroxy 3 oxopropanoate + H+ + Nicotinamide adenine dinucleotide - reduced in the cytosol. 2 hydroxy 3 oxopropionate reductase  NAD (EC 1.1.1.60), encoded by CLOINNGCF_015550705_08990.
- 2-Inosose + ATP => ADP + Dihydroxyacetone phosphate + 2 H+ + Malonate semialdehyde in the cytosol. Inositol catabolic reactions  lumped, encoded by CLOINNGCF_015550705_21755.
- Beta D glucose 6 phosphate <=> Beta D Glucose 1 phosphate in the cytosol. B phosphoglucomutase (EC 5.4.2.6), encoded by CLOINNGCF_015550705_21805.
- H2O + Salicin 6-phosphate => 2 Hydroxymethyl phenol + D-Glucose 6-phosphate in the cytosol. Salicin 6 phosphate glucohydrolase (EC 3.2.1.86), encoded by CLOINNGCF_015550705_12995 or CLOINNGCF_015550705_21770 or (CLOINNGCF_015550705_12995 and CLOINNGCF_015550705_21770).